Cardiolipin Biosynthesis CL(i-13:0/i-16:0/i-22:0/23:0) (SMP0446253)

Organism: Homo sapiens
Category: Metabolite Pathway / Metabolic

Description:
Cardiolipin (CL) is an important component of the inner mitochondrial membrane where it constitutes about 20% of the total lipid composition. It is essential for the optimal function of numerous enzymes that are involved in mitochondrial energy metabolism (Wikipedia). Cardiolipin biosynthesis occurs mainly in the mitochondria, but there also exists an alternative synthesis route for CDP-diacylglycerol that takes place in the endoplasmic reticulum. This second route may supplement this pathway. All membrane-localized enzymes are coloured dark green in the image. First, dihydroxyacetone phosphate (or glycerone phosphate) from glycolysis is used by the cytosolic enzyme glycerol-3-phosphate dehydrogenase [NAD(+)] to synthesize sn-glycerol 3-phosphate. Second, the mitochondrial outer membrane enzyme glycerol-3-phosphate acyltransferase esterifies an acyl-group to the sn-1 position of sn-glycerol 3-phosphate to form 1-acyl-sn-glycerol 3-phosphate (lysophosphatidic acid or LPA). Third, the enzyme 1-acyl-sn-glycerol-3-phosphate acyltransferase converts LPA into phosphatidic acid (PA or 1,2-diacyl-sn-glycerol 3-phosphate) by esterifying an acyl-group to the sn-2 position of the glycerol backbone. PA is then transferred to the inner mitochondrial membrane to continue cardiolipin synthesis. Fourth, magnesium-dependent phosphatidate cytidylyltransferase catalyzes the conversion of PA into CDP-diacylglycerol. Fifth, CDP-diacylglycerol--glycerol-3-phosphate 3-phosphatidyltransferase synthesizes phosphatidylglycerophosphate (PGP). Sixth, phosphatidylglycerophosphatase and protein-tyrosine phosphatase dephosphorylates PGP to form phosphatidylglycerol (PG). Last, cardiolipin synthase catalyzes the synthesis of cardiolipin by transferring a phosphatidyl group from a second CDP-diacylglycerol to PG. It requires a divalent metal cation cofactor.

References:
PMID 16678169, PMID 21173190, PMID 22409430, PMID 16460752, PMID 24549054, PMID 7772607, PMID 14702039, PMID 17974005